One subsystem of KBase model GCF_001499655.1, a genome-scale metabolic model of Candidatus Protochlamydia naegleriophila: 6 reactions and 13 genes.
The model file names no subsystems; reactions are grouped by the subsystem or pathway that their identifiers have in BiGG, VMH, KEGG or MetaCyc, so a group may be only a fragment of its pathway.

reaction | equation | compartment | EC | gene rule | PMID
Cadmium-translocating P-type ATPase | H2O [cytosol] + ATP [cytosol] + Cd2+ [cytosol] → ADP [cytosol] + Phosphate [cytosol] + H+ [cytosol] + Cd2+ [extracellular space] | several | 3.6.3.3, 3.6.3.46, 3.A.3.-.- | PNK_RS00330 and PNK_RS02100 and PNK_RS04740 and PNK_RS04875 | -
zinc transport via ABC system | H2O [cytosol] + ATP [cytosol] + Zn2+ [extracellular space] → ADP [cytosol] + Phosphate [cytosol] + Zn2+ [cytosol] + H+ [cytosol] | several | 3.A.1.15.-, 7.2.2.s | PNK_RS10710 and PNK_RS10715 and PNK_RS10720 | -
K(+)-importing ATPase | H2O [cytosol] + ATP [cytosol] + K+ [extracellular space] → ADP [cytosol] + Phosphate [cytosol] + H+ [cytosol] + K+ [cytosol] | several | 3.6.3.10, 3.6.3.12, 7.2.2.d | (PNK_RS11670 and PNK_RS11855) or (PNK_RS11850 and PNK_RS11675) or (PNK_RS11860 and PNK_RS11665) | -
ATP phosphohydrolase (ferric-ion-transporting) | H2O [cytosol] + ATP [cytosol] + fe3 [extracellular space] → ADP [cytosol] + Phosphate [cytosol] + H+ [cytosol] + fe3 [cytosol] | several | 3.6.3.30, 7.2.2.e | - | -
Mercury (Hg+2) ABC transporter | H2O [cytosol] + ATP [cytosol] + Hg2+ [cytosol] → ADP [cytosol] + Phosphate [cytosol] + H+ [cytosol] + Hg2+ [extracellular space] | several | - | PNK_RS00330 and PNK_RS02100 and PNK_RS04740 and PNK_RS04875 | -
Hydrogen sulfide oxidation | Sulfate + H+ → 2 O2 + H2S | cytosol | - | - | -

Genes: PNK_RS00330, PNK_RS02100, PNK_RS04740, PNK_RS04875, PNK_RS10710, PNK_RS10715, PNK_RS10720, PNK_RS11670, PNK_RS11855, PNK_RS11850, PNK_RS11675, PNK_RS11860, PNK_RS11665

Subsystem: Inorganic Ion Transport and Metabolism